A KEGG organism pathway
Organism: Mycolicibacterium celeriflavum (Prokaryotes > Bacteria > Actinomycetota > Mycolicibacterium)
Derived from the reference map by orthology, which does not show that the pathway is active here.
Only part of this genome's gene assignments is listed here. (part 2 of 2)

Reaction sequence 14:
5) 2-Succinylbenzoate => 2-Succinylbenzoyl-CoA. ATP + 2-Succinylbenzoate + CoA <=> AMP + Diphosphate + 2-Succinylbenzoyl-CoA (R04030, EC 6.2.1.26). Catalysed by o-succinylbenzoate---CoA ligase: MCEL_26350.
6) 2-Succinylbenzoyl-CoA => 1,4-Dihydroxy-2-naphthoyl-CoA. 2-Succinylbenzoyl-CoA <=> 1,4-Dihydroxy-2-naphthoyl-CoA + H2O (R07263, EC 4.1.3.36). Catalysed by naphthoate synthase: menB (MCEL_26270).
7) 1,4-Dihydroxy-2-naphthoyl-CoA => 1,4-Dihydroxy-2-naphthoate. 1,4-Dihydroxy-2-naphthoyl-CoA + H2O <=> 1,4-Dihydroxy-2-naphthoate + CoA (R07262, EC 3.1.2.28). Catalysed by 1,4-dihydroxy-2-naphthoyl-CoA hydrolase: MCEL_08140.
8) 1,4-Dihydroxy-2-naphthoate + all-trans-Polyprenyl diphosphate => Demethylmenaquinol. all-trans-Polyprenyl diphosphate + 1,4-Dihydroxy-2-naphthoate <=> Demethylmenaquinol + Diphosphate + CO2 (R10757, EC 2.5.1.74). Catalysed by 1,4-dihydroxy-2-naphthoate polyprenyltransferase: menA (MCEL_26540).
9) Demethylmenaquinol => Menaquinol. Demethylmenaquinol + S-Adenosyl-L-methionine <=> Menaquinol + S-Adenosyl-L-homocysteine (R09736, EC 2.1.1.163). Catalysed by demethylmenaquinone methyltransferase / 2-methoxy-6-polyprenyl-1,4-benzoquinol methylase: menG (MCEL_25850).

Reaction sequence 15 (genes listed for only part of it):
1) GTP => 2,5-Diamino-6-(5-phospho-D-ribosylamino)pyrimidin-4(3H)-one. Reaction R00425 (ribAB), as in step 1 of reaction sequence 13.
2) 2,5-Diamino-6-(5-phospho-D-ribosylamino)pyrimidin-4(3H)-one => Dihydroneopterin phosphate. Reaction R11072.
3) Dihydroneopterin phosphate => 7,8-Dihydroneopterin. Reaction R04621.
4) 7,8-Dihydroneopterin => 6-(Hydroxymethyl)-7,8-dihydropterin. 7,8-Dihydroneopterin <=> Glycolaldehyde + 6-(Hydroxymethyl)-7,8-dihydropterin (R03504, EC 4.1.2.25). Catalysed by 7,8-dihydroneopterin aldolase/epimerase/oxygenase: folB (MCEL_37250).
5) 6-(Hydroxymethyl)-7,8-dihydropterin => 6-Hydroxymethyl-7,8-dihydropterin diphosphate. ATP + 6-(Hydroxymethyl)-7,8-dihydropterin <=> AMP + 6-Hydroxymethyl-7,8-dihydropterin diphosphate (R03503, EC 2.7.6.3). Catalysed by 2-amino-4-hydroxy-6-hydroxymethyldihydropteridine diphosphokinase: folK (MCEL_37260).
6) From the product of step 4: 6-(Hydroxymethyl)-7,8-dihydropterin => Dihydropteroate. 6-(Hydroxymethyl)-7,8-dihydropterin + 4-Aminobenzoate <=> Dihydropteroate + H2O (R03066, EC 2.5.1.15). Catalysed by dihydropteroate synthase: folP_1 (MCEL_37240), folP_2 (MCEL_45240).
7) From the product of step 5: 6-Hydroxymethyl-7,8-dihydropterin diphosphate => Dihydropteroate. 6-Hydroxymethyl-7,8-dihydropterin diphosphate + 4-Aminobenzoate <=> Diphosphate + Dihydropteroate (R03067, EC 2.5.1.15). Catalysed by dihydropteroate synthase: folP_1, folP_2.
8) Dihydropteroate => Dihydrofolate. ATP + Dihydropteroate + L-Glutamate <=> ADP + Orthophosphate + Dihydrofolate (R02237, EC 6.3.2.12, 6.3.2.17). Catalysed by dihydrofolate synthase / folylpolyglutamate synthase: folC (MCEL_01790).
9) Dihydrofolate <=> Tetrahydrofolate. Tetrahydrofolate + NAD+ <=> Dihydrofolate + NADH + H+ (R00936, EC 1.5.1.3). Catalysed by dihydrofolate reductase: folA (MCEL_14070). Alternatively: Tetrahydrofolate + NADP+ <=> Dihydrofolate + NADPH + H+ (R00939, EC 1.5.1.3). Catalysed by dihydrofolate reductase: folA.

Reaction sequence 16:
1) L-Glutamine => Carbamoyl phosphate. 2 ATP + L-Glutamine + HCO3- + H2O <=> 2 ADP + Orthophosphate + L-Glutamate + Carbamoyl phosphate (R00575, EC 6.3.5.5). Catalysed by carbamoyl-phosphate synthase large subunit: carB (MCEL_11690); carbamoyl-phosphate synthase small subunit: carA (MCEL_11700).
2) Carbamoyl phosphate => N-Carbamoyl-L-aspartate. Carbamoyl phosphate + L-Aspartate <=> Orthophosphate + N-Carbamoyl-L-aspartate (R01397, EC 2.1.3.2). Catalysed by aspartate carbamoyltransferase catalytic subunit: pyrB (MCEL_11730).
3) N-Carbamoyl-L-aspartate => (S)-Dihydroorotate. (S)-Dihydroorotate + H2O <=> N-Carbamoyl-L-aspartate (R01993, EC 3.5.2.3). Catalysed by dihydroorotase: pyrC (MCEL_11720).
4) (S)-Dihydroorotate => Orotate. (S)-Dihydroorotate + Quinone <=> Orotate + Hydroquinone (R01868, EC 1.3.5.2). Catalysed by dihydroorotate dehydrogenase: pyrD (MCEL_04900).
5) Orotate + 5-Phospho-alpha-D-ribose 1-diphosphate => Orotidine 5'-phosphate. Orotidine 5'-phosphate + Diphosphate <=> Orotate + 5-Phospho-alpha-D-ribose 1-diphosphate (R01870, EC 2.4.2.10). Catalysed by orotate phosphoribosyltransferase: pyrE (MCEL_30680).
6) Orotidine 5'-phosphate => UMP. Orotidine 5'-phosphate <=> UMP + CO2 (R00965, EC 4.1.1.23). Catalysed by orotidine-5'-phosphate decarboxylase: pyrF (MCEL_11680).

Reaction sequence 17 (genes listed for only part of it):
1) Sulfur-carrier protein => Adenylyl-[sulfur-carrier protein]. Reaction R07459.
2) Adenylyl-[sulfur-carrier protein] => Thiocarboxy-[sulfur-carrier protein]. Reaction R07461.
3) New starting compound: Glycine => Iminoglycine. Glycine + Oxygen <=> Iminoglycine + Hydrogen peroxide (R07463, EC 1.4.3.19). Catalysed by glycine oxidase: thiO (MCEL_28240).
4) 1-Deoxy-D-xylulose 5-phosphate + Iminoglycine + Thiocarboxy-[sulfur-carrier protein] => 2-[(2R,5Z)-2-Carboxy-4-methylthiazol-5(2H)-ylidene]ethyl phosphate. 1-Deoxy-D-xylulose 5-phosphate + Iminoglycine + Thiocarboxy-[sulfur-carrier protein] <=> 2-[(2R,5Z)-2-Carboxy-4-methylthiazol-5(2H)-ylidene]ethyl phosphate + Sulfur-carrier protein + 2 H2O (R10247, EC 2.8.1.10). Catalysed by thiazole synthase: thiG (MCEL_28220).
5) 2-[(2R,5Z)-2-Carboxy-4-methylthiazol-5(2H)-ylidene]ethyl phosphate => 2-(2-Carboxy-4-methylthiazol-5-yl)ethyl phosphate. Reaction R09977.
6) New starting compound: Aminoimidazole ribotide => 4-Amino-2-methyl-5-(phosphooxymethyl)pyrimidine. Aminoimidazole ribotide + S-Adenosyl-L-methionine <=> 4-Amino-2-methyl-5-(phosphooxymethyl)pyrimidine + 5'-Deoxyadenosine + L-Methionine + Formate + CO (R03472, EC 4.1.99.17). Catalysed by phosphomethylpyrimidine synthase: thiC (MCEL_28090).
7) 4-Amino-2-methyl-5-(phosphooxymethyl)pyrimidine => 4-Amino-5-hydroxymethyl-2-methylpyrimidine diphosphate. ATP + 4-Amino-2-methyl-5-(phosphooxymethyl)pyrimidine <=> ADP + 4-Amino-5-hydroxymethyl-2-methylpyrimidine diphosphate (R04509, EC 2.7.4.7). Catalysed by hydroxymethylpyrimidine/phosphomethylpyrimidine kinase: thiD (MCEL_28100).
8) 4-Amino-5-hydroxymethyl-2-methylpyrimidine diphosphate + 2-(2-Carboxy-4-methylthiazol-5-yl)ethyl phosphate => Thiamin monophosphate. 4-Amino-5-hydroxymethyl-2-methylpyrimidine diphosphate + 2-(2-Carboxy-4-methylthiazol-5-yl)ethyl phosphate <=> Thiamin monophosphate + Diphosphate + CO2 (R10712, EC 2.5.1.3). Catalysed by thiamine-phosphate pyrophosphorylase: thiE (MCEL_28250).
9) Thiamin monophosphate => Thiamin diphosphate. ATP + Thiamin monophosphate <=> ADP + Thiamin diphosphate (R00617, EC 2.7.4.16). Catalysed by thiamine-monophosphate kinase: thiL (MCEL_16260).

Reaction sequence 18 (genes listed for only part of it):
1) GTP => (8S)-3',8-Cyclo-7,8-dihydroguanosine 5'-triphosphate. GTP + S-Adenosyl-L-methionine + Reduced acceptor <=> (8S)-3',8-Cyclo-7,8-dihydroguanosine 5'-triphosphate + 5'-Deoxyadenosine + L-Methionine + Acceptor (R09394, EC 4.1.99.22). Catalysed by GTP 3',8-cyclase: moaA (MCEL_40330).
2) (8S)-3',8-Cyclo-7,8-dihydroguanosine 5'-triphosphate => Precursor Z. (8S)-3',8-Cyclo-7,8-dihydroguanosine 5'-triphosphate + H2O <=> Precursor Z + Diphosphate (R11372, EC 4.6.1.17). Catalysed by cyclic pyranopterin monophosphate synthase: moaC (MCEL_40280).
3) Precursor Z => Molybdopterin. Precursor Z + 2 Thiocarboxy-[sulfur-carrier protein] <=> Molybdopterin + 2 Sulfur-carrier protein (R09395, EC 2.8.1.12). Catalysed by molybdopterin synthase catalytic subunit: moaE (MCEL_40300).
4) Molybdopterin => Adenylated molybdopterin. Reaction R09726.
5) Adenylated molybdopterin => Molybdoenzyme molybdenum cofactor. Adenylated molybdopterin + Molybdate <=> Molybdoenzyme molybdenum cofactor + AMP + H2O (R09735, EC 2.10.1.1). Catalysed by molybdopterin molybdotransferase: MCEL_27830, MCEL_42460.

Reaction sequence 19 (genes listed for only part of it):
1) Tetrahydrofolate => 5,10-Methylenetetrahydrofolate. 5,10-Methylenetetrahydrofolate + Glycine + H2O <=> Tetrahydrofolate + L-Serine (R00945, EC 2.1.2.1). Catalysed by glycine hydroxymethyltransferase: glyA (MCEL_43930).
2) 5,10-Methylenetetrahydrofolate <=> 5,10-Methenyltetrahydrofolate. 5,10-Methylenetetrahydrofolate + NADP+ <=> 5,10-Methenyltetrahydrofolate + NADPH (R01220, EC 1.5.1.5). Catalysed by methylenetetrahydrofolate dehydrogenase (NADP+) / methenyltetrahydrofolate cyclohydrolase: folD (MCEL_21520).
3) 5,10-Methenyltetrahydrofolate <=> 10-Formyltetrahydrofolate. 5,10-Methenyltetrahydrofolate + H2O <=> 10-Formyltetrahydrofolate + H+ (R01655, EC 3.5.4.9). Catalysed by methylenetetrahydrofolate dehydrogenase (NADP+) / methenyltetrahydrofolate cyclohydrolase: folD.
4) 10-Formyltetrahydrofolate => Tetrahydrofolate. Reaction R00943.

Further reactions:
Cobalt-sirohydrochlorin => Cobalt-factor III. Cobalt-sirohydrochlorin + S-Adenosyl-L-methionine <=> Cobalt-factor III + S-Adenosyl-L-homocysteine (R05808, EC 2.1.1.151). Catalysed by precorrin-2 C20-methyltransferase / precorrin-3B C17-methyltransferase: MCEL_05490.
Cobalt-precorrin 4 => Cobalt-precorrin 5A. Cobalt-precorrin 4 + S-Adenosyl-L-methionine <=> Cobalt-precorrin 5A + S-Adenosyl-L-homocysteine (R05810, EC 2.1.1.271). Catalysed by precorrin-4/cobalt-precorrin-4 C11-methyltransferase: cobM.
Cobalt-precorrin 6 => Cobalt-dihydro-precorrin 6. Cobalt-precorrin 6 + NADH + H+ <=> Cobalt-dihydro-precorrin 6 + NAD+ (R05812, EC 1.3.1.106). Catalysed by precorrin-6A/cobalt-precorrin-6A reductase: cobK.
Cobalt-dihydro-precorrin 6 => Cobalt-precorrin 7. Cobalt-dihydro-precorrin 6 + S-Adenosyl-L-methionine <=> Cobalt-precorrin 7 + S-Adenosyl-L-homocysteine + CO2 (R07774, EC 2.1.1.196). Catalysed by precorrin-6B C5,15-methyltransferase / cobalt-precorrin-6B C5,C15-methyltransferase: cobL.
Cobalt-precorrin 7 => Cobalt-precorrin 8. Cobalt-precorrin 7 + S-Adenosyl-L-methionine <=> Cobalt-precorrin 8 + S-Adenosyl-L-homocysteine (R07775, EC 2.1.1.289). Catalysed by precorrin-6B C5,15-methyltransferase / cobalt-precorrin-6B C5,C15-methyltransferase: cobL.
Cobalt-precorrin 8 <=> Cobyrinate (R05814, EC 5.4.99.60). Catalysed by precorrin-8X/cobalt-precorrin-8 methylmutase: cobH.
Cobyrinate => Cob(II)yrinate a,c diamide. Cobyrinate + 2 L-Glutamine + 2 ATP + 2 H2O <=> Cob(II)yrinate a,c diamide + 2 L-Glutamate + 2 ADP + 2 Orthophosphate (R05815, EC 6.3.5.11). Catalysed by cobyrinic acid a,c-diamide synthase: cobB_2.
3-Ketoglutaryl-[acp] methyl ester => 3-Hydroxyglutaryl-[acp] methyl ester. 3-Ketoglutaryl-[acp] methyl ester + NADPH + H+ <=> 3-Hydroxyglutaryl-[acp] methyl ester + NADP+ (R10116, EC 1.1.1.100). Catalysed by 3-oxoacyl-[acyl-carrier protein] reductase: MCEL_11260, MCEL_16630, fabG_2 (MCEL_17920), fabG_4 (MCEL_29840), MCEL_47740, MCEL_47960.
3-Ketopimeloyl-[acp] methyl ester => 3-Hydroxypimeloyl-[acp] methyl ester. 3-Ketopimeloyl-[acp] methyl ester + NADPH + H+ <=> 3-Hydroxypimeloyl-[acp] methyl ester + NADP+ (R10120, EC 1.1.1.100). Catalysed by 3-oxoacyl-[acyl-carrier protein] reductase: MCEL_11260, MCEL_16630, fabG_2, fabG_4, MCEL_47740, MCEL_47960.
2-Methoxy-6-all-trans-polyprenyl-1,4-benzoquinol => 5-Methoxy-2-methyl-3-(all-trans-polyprenyl)benzene-1,4-diol. S-Adenosyl-L-methionine + 2-Methoxy-6-all-trans-polyprenyl-1,4-benzoquinol <=> S-Adenosyl-L-homocysteine + 5-Methoxy-2-methyl-3-(all-trans-polyprenyl)benzene-1,4-diol (R09737, EC 2.1.1.201). Catalysed by demethylmenaquinone methyltransferase / 2-methoxy-6-polyprenyl-1,4-benzoquinol methylase: menG.
D-Fructose 6-phosphate => D-Mannose 6-phosphate. D-Mannose 6-phosphate <=> D-Fructose 6-phosphate (R00772, EC 5.3.1.8). Catalysed by mannose-6-phosphate isomerase: manA (MCEL_20270).
D-Mannose 1-phosphate => GDP-mannose. GTP + D-Mannose 1-phosphate <=> Diphosphate + GDP-mannose (R00885, EC 2.7.7.13). Catalysed by mannose-1-phosphate guanylyltransferase: MCEL_20370.
D-Glucose 1-phosphate => UDP-glucose. UTP + D-Glucose 1-phosphate <=> Diphosphate + UDP-glucose (R00289, EC 2.7.7.9). Catalysed by UTP--glucose-1-phosphate uridylyltransferase: MCEL_35580, galU (MCEL_42450).
UDP-glucose => UDP-glucuronate. UDP-glucose + H2O + 2 NAD+ <=> UDP-glucuronate + 2 NADH + 2 H+ (R00286, EC 1.1.1.22). Catalysed by UDPglucose 6-dehydrogenase: ugd (MCEL_20610), MCEL_29040.
2-Oxo-3-hydroxy-4-phosphobutanoate <=> O-Phospho-4-hydroxy-L-threonine. O-Phospho-4-hydroxy-L-threonine + 2-Oxoglutarate <=> 2-Oxo-3-hydroxy-4-phosphobutanoate + L-Glutamate (R05085, EC 2.6.1.52). Catalysed by phosphoserine aminotransferase: serC (MCEL_40470).
Pyridoxine phosphate => Pyridoxal phosphate. Pyridoxine phosphate + Oxygen <=> Hydrogen peroxide + Pyridoxal phosphate (R00278, EC 1.4.3.5). Catalysed by pyridoxamine 5'-phosphate oxidase: pdxH (MCEL_40540).
(2S)-2-Phospholactate => (2S)-Lactyl-2-diphospho-5'-guanosine. (2S)-2-Phospholactate + GTP <=> (2S)-Lactyl-2-diphospho-5'-guanosine + Diphosphate (R09397, EC 2.7.7.68). Catalysed by 2-phospho-L-lactate/phosphoenolpyruvate guanylyltransferase: cofC (MCEL_16310).
(2S)-Lactyl-2-diphospho-5'-guanosine + 7,8-Didemethyl-8-hydroxy-5-deazariboflavin => Coenzyme F420-0. 7,8-Didemethyl-8-hydroxy-5-deazariboflavin + (2S)-Lactyl-2-diphospho-5'-guanosine <=> Coenzyme F420-0 + GMP (R09398, EC 2.7.8.28). Catalysed by LPPG:FO 2-phospho-L-lactate transferase: cofD (MCEL_20340).
3-Aminopropanal => beta-Alanine. 3-Aminopropanal + NAD+ + H2O <=> beta-Alanine + NADH + H+ (R00904, EC 1.2.1.3). Catalysed by aldehyde dehydrogenase (NAD+): MCEL_00320, MCEL_08730, MCEL_15060, MCEL_15700, MCEL_17630, MCEL_30000, MCEL_32900, MCEL_39210, MCEL_41520.
8-Amino-7-(carboxyamino)nonanoate => Dethiobiotin. 8-Amino-7-(carboxyamino)nonanoate + ATP <=> Dethiobiotin + ADP + Orthophosphate (R12934, EC 6.3.3.3). Catalysed by dethiobiotin synthetase: bioD.
L-Glutamate => gamma-L-Glutamyl-L-cysteine. ATP + L-Glutamate + L-Cysteine <=> ADP + Orthophosphate + gamma-L-Glutamyl-L-cysteine (R00894, EC 6.3.2.2). Catalysed by glutamate---cysteine ligase: egtA (MCEL_35660).
D-Ribose 5-phosphate + D-Glyceraldehyde 3-phosphate + L-Glutamine => Pyridoxal phosphate. D-Ribose 5-phosphate + D-Glyceraldehyde 3-phosphate + L-Glutamine <=> Pyridoxal phosphate + L-Glutamate + 3 H2O + Orthophosphate (R10089, EC 4.3.3.6). Catalysed by pyridoxal 5'-phosphate synthase pdxS subunit: pdxS (MCEL_12560); pyridoxal 5'-phosphate synthase pdxT subunit: pdxT (MCEL_12540).
Chorismate => 4-Amino-4-deoxychorismate. Chorismate + L-Glutamine <=> 4-Amino-4-deoxychorismate + L-Glutamate (R01716, EC 2.6.1.85). Catalysed by para-aminobenzoate synthetase component II: MCEL_32430; para-aminobenzoate synthetase component I: pabB (MCEL_42700).
4-Amino-4-deoxychorismate => 4-Aminobenzoate. 4-Amino-4-deoxychorismate <=> 4-Aminobenzoate + Pyruvate (R05553, EC 4.1.3.38). Catalysed by 4-amino-4-deoxychorismate lyase: MCEL_39720.
Phylloquinone => Phylloquinol. Phylloquinone + NADH + H+ <=> Phylloquinol + NAD+ (R03816, EC 1.6.5.2). Catalysed by NAD(P)H dehydrogenase (quinone): MCEL_05110.
Heme => Heme O. Heme + H2O + trans,trans-Farnesyl diphosphate <=> Heme O + Diphosphate (R07411, EC 2.5.1.141). Catalysed by heme o synthase: ctaB (MCEL_11180).
Heme O => Heme A. Heme O + H2O + 2 Acceptor <=> Heme A + 2 Reduced acceptor (R07412, EC 1.17.99.9). Catalysed by heme a synthase: MCEL_11150.
GTP => 7,8-Dihydroneopterin 3'-triphosphate. GTP + H2O <=> 7,8-Dihydroneopterin 3'-triphosphate + Formate (R00424, EC 3.5.4.16). Catalysed by GTP cyclohydrolase IA: folE_1 (MCEL_35000), folE_2 (MCEL_37230).
4-Methyl-5-(2-phosphooxyethyl)thiazole + 4-Amino-5-hydroxymethyl-2-methylpyrimidine diphosphate => Thiamin monophosphate. 4-Amino-5-hydroxymethyl-2-methylpyrimidine diphosphate + 4-Methyl-5-(2-phosphooxyethyl)thiazole <=> Diphosphate + Thiamin monophosphate (R03223, EC 2.5.1.3). Catalysed by thiamine-phosphate pyrophosphorylase: thiE.
Menaquinone => Menaquinol. Menaquinone + H+ + NADH <=> Menaquinol + NAD+ (R02964, EC 1.6.5.2). Catalysed by NAD(P)H dehydrogenase (quinone): MCEL_05110.
NAD+ => NADP+. ATP + NAD+ <=> ADP + NADP+ (R00104, EC 2.7.1.23). Catalysed by NAD+ kinase: ppnK (MCEL_09200).
Dihydrofolate <=> Folate. Dihydrofolate + NAD+ <=> Folate + NADH + H+ (R02235, EC 1.5.1.3). Catalysed by dihydrofolate reductase: folA.
Folate => Tetrahydrofolate. Tetrahydrofolate + 2 NAD+ <=> Folate + 2 NADH + 2 H+ (R00937, EC 1.5.1.3). Catalysed by dihydrofolate reductase: folA.
Tetrahydrofolate <=> THF-L-glutamate. ATP + Tetrahydrofolate + L-Glutamate <=> ADP + Orthophosphate + THF-L-glutamate (R00942, EC 6.3.2.17). Catalysed by dihydrofolate synthase / folylpolyglutamate synthase: folC.
Folate => Tetrahydrofolate. Tetrahydrofolate + 2 NADP+ <=> Folate + 2 NADPH + 2 H+ (R00940, EC 1.5.1.3). Catalysed by dihydrofolate reductase: folA.
Dihydrofolate <=> Folate. Dihydrofolate + NADP+ <=> Folate + NADPH + H+ (R02236, EC 1.5.1.3). Catalysed by dihydrofolate reductase: folA.
UDP-glucuronate <=> UDP-D-galacturonate (R01385, EC 5.1.3.6). Catalysed by UDP-glucuronate 4-epimerase: MCEL_48100.
Thiamine => 5-(2-Hydroxyethyl)-4-methylthiazole + 4-Amino-5-hydroxymethyl-2-methylpyrimidine. Thiamine + H2O <=> 4-Amino-5-hydroxymethyl-2-methylpyrimidine + 5-(2-Hydroxyethyl)-4-methylthiazole + H+ (R02133, EC 3.5.99.2). Catalysed by thiaminase (transcriptional activator TenA): MCEL_31640.
4-Amino-5-hydroxymethyl-2-methylpyrimidine => 4-Amino-2-methyl-5-(phosphooxymethyl)pyrimidine. ATP + 4-Amino-5-hydroxymethyl-2-methylpyrimidine <=> ADP + 4-Amino-2-methyl-5-(phosphooxymethyl)pyrimidine (R03471, EC 2.7.1.49). Catalysed by hydroxymethylpyrimidine/phosphomethylpyrimidine kinase: thiD.
Enzyme N6-(dihydrolipoyl)lysine <=> Enzyme N6-(lipoyl)lysine. Enzyme N6-(dihydrolipoyl)lysine + NAD+ <=> Enzyme N6-(lipoyl)lysine + NADH + H+ (R07618, EC 1.8.1.4). Catalysed by dihydrolipoyl dehydrogenase: lpdC (MCEL_27440).
L-Methionine => S-Adenosyl-L-methionine. Orthophosphate + Diphosphate + S-Adenosyl-L-methionine <=> ATP + L-Methionine + H2O (R00177, EC 2.5.1.6). Catalysed by S-adenosylmethionine synthetase: metK (MCEL_11630).
Nicotinamide => Nicotinate. Nicotinamide + H2O <=> Nicotinate + Ammonia (R01268, EC 3.5.1.19). Catalysed by nicotinamidase/pyrazinamidase: MCEL_30600.
Nicotinate => Nicotinate D-ribonucleotide. Nicotinate D-ribonucleotide + Diphosphate + ADP + Orthophosphate <=> Nicotinate + 5-Phospho-alpha-D-ribose 1-diphosphate + ATP + H2O + H+ (R01724, EC 6.3.4.21). Catalysed by nicotinate phosphoribosyltransferase: pncB (MCEL_46960).
Cob(I)alamin => Cobamide coenzyme. ATP + Cob(I)alamin <=> Triphosphate + Cobamide coenzyme (R01492, EC 2.5.1.17). Catalysed by cob(I)alamin adenosyltransferase: MCEL_46520; cob(I)alamin adenosyltransferase: cobO.
L-Cysteine => [Enzyme]-S-sulfanylcysteine. [Enzyme]-cysteine + L-Cysteine <=> [Enzyme]-S-sulfanylcysteine + L-Alanine (R07460, EC 2.8.1.7). Catalysed by cysteine desulfurase: MCEL_16850, MCEL_24660.
Reduced FMN => Dimethylbenzimidazole. Reduced FMN + Oxygen <=> Dimethylbenzimidazole + D-Erythrose 4-phosphate + H2O (R09083, EC 1.13.11.79). Catalysed by 5,6-dimethylbenzimidazole synthase: bluB (MCEL_37610).
7,8-Dihydrobiopterin => Tetrahydrobiopterin. Tetrahydrobiopterin + NADP+ <=> 7,8-Dihydrobiopterin + NADPH + H+ (R11765, EC 1.5.1.3). Catalysed by dihydrofolate reductase: folA.
THF-polyglutamate <=> THF-polyglutamate. ATP + THF-polyglutamate(n) + L-Glutamate <=> ADP + Orthophosphate + THF-polyglutamate(n+1) (R04241, EC 6.3.2.17). Catalysed by dihydrofolate synthase / folylpolyglutamate synthase: folC.

This pathway is Biosynthesis of cofactors - Mycolicibacterium celeriflavum.
KEGG pathway mcee01240

Modules complete in this genome:
Adenine ribonucleotide biosynthesis, IMP => ADP,ATP (M00049)
Pyrimidine ribonucleotide biosynthesis, UMP => UDP/UTP,CDP/CTP (M00052)
NAD biosynthesis, aspartate => quinolinate => NAD (M00115)
Pantothenate biosynthesis, valine/L-aspartate => pantothenate (M00119)
Coenzyme A biosynthesis, pantothenate => CoA (M00120)
Cobalamin biosynthesis, cobyrinate a,c-diamide => cobalamin (M00122)
Biotin biosynthesis, pimeloyl-ACP/CoA => biotin (M00123)
Siroheme biosynthesis, glutamyl-tRNA => siroheme (M00846)
Lipoic acid biosynthesis, plants and bacteria, octanoyl-ACP => dihydrolipoyl-E2/H (M00881)
Heme biosynthesis, bacteria, glutamyl-tRNA => coproporphyrin III => heme (M00926)
Pyridoxal phosphate biosynthesis, R5P + glyceraldehyde-3P + glutamine => pyridoxal-P (M00916)
